# Metabolic pathways - Listeria monocytogenes 08-5578 (serotype 1/2a) (part 5 of 6)
KEGG pathway lmn01100
Organism: Listeria monocytogenes 08-5578 (serotype 1/2a) (Prokaryotes > Bacteria > Bacilli > Listeria)
The steps and any description are KEGG's general ones. This genome's genes are matched to them by orthology.

## Further reactions
  Xanthine <=> Xanthosine 5'-phosphate. Xanthosine 5'-phosphate + Diphosphate <=> Xanthine + 5-Phospho-alpha-D-ribose 1-diphosphate (R02142, EC 2.4.2.22, 2.4.2.8). Catalysed by xanthine phosphoribosyltransferase: LM5578_2086; bifunctional protein TilS/HprT: LM5578_2799.
  Xanthosine 5'-phosphate <=> Xanthosine. Xanthosine 5'-phosphate + H2O <=> Xanthosine + Orthophosphate (R02719, EC 3.1.3.5). Catalysed by 5'-nucleotidase: LM5578_2888.
  Xanthosine <=> Xanthine. Xanthosine + Orthophosphate <=> Xanthine + alpha-D-Ribose 1-phosphate (R02297, EC 2.4.2.1). Catalysed by purine-nucleoside phosphorylase: pnp; purine-nucleoside phosphorylase: deoD.
  dGTP <=> dGMP. dGTP + H2O <=> dGMP + Diphosphate (R01855, EC 3.6.1.-). Catalysed by XTP/dITP diphosphohydrolase: LM5578_1312.
  dGTP <=> Deoxyguanosine. dGTP + H2O <=> Deoxyguanosine + Triphosphate (R01856, EC 3.1.5.1). Catalysed by dGTPase: LM5578_0203.
  Deoxyguanosine <=> dGMP. dGMP + H2O <=> Deoxyguanosine + Orthophosphate (R01968, EC 3.1.3.5). Catalysed by 5'-nucleotidase: LM5578_2888.
  Deoxyguanosine <=> Guanine. Deoxyguanosine + Orthophosphate <=> Guanine + 2-Deoxy-D-ribose 1-phosphate (R01969, EC 2.4.2.1). Catalysed by purine-nucleoside phosphorylase: pnp; purine-nucleoside phosphorylase: deoD.
  GTP <=> dGTP. GTP + Formate <=> dGTP + CO2 + H2O (R11633, EC 1.1.98.6). Catalysed by ribonucleoside-triphosphate reductase (formate): LM5578_0324.
  Dihydrofolate <=> Folate. Dihydrofolate + NAD+ <=> Folate + NADH + H+ (R02235, EC 1.5.1.3). Catalysed by dihydrofolate reductase: LM5578_2075.
  Folate <=> Tetrahydrofolate. Tetrahydrofolate + 2 NAD+ <=> Folate + 2 NADH + 2 H+ (R00937, EC 1.5.1.3). Catalysed by dihydrofolate reductase: LM5578_2075.
  Folinic acid <=> 5,10-Methenyltetrahydrofolate. ATP + Folinic acid + H+ <=> ADP + Orthophosphate + 5,10-Methenyltetrahydrofolate (R02301, EC 6.3.3.2). Catalysed by 5-formyltetrahydrofolate cyclo-ligase: LM5578_1475.
  Tetrahydrofolate <=> 10-Formyltetrahydrofolate. L-Methionyl-tRNA + 10-Formyltetrahydrofolate <=> Tetrahydrofolate + N-Formylmethionyl-tRNA (R03940, EC 2.1.2.9). Catalysed by methionyl-tRNA formyltransferase: fmt (LM5578_2025).
  Tetrahydrofolate <=> 5,10-Methenyltetrahydrofolate. 5'-Phosphoribosylglycinamide + 5,10-Methenyltetrahydrofolate + H2O <=> 5'-Phosphoribosyl-N-formylglycinamide + Tetrahydrofolate (R04326, EC 2.1.2.2). Catalysed by phosphoribosylglycinamide formyltransferase 1: purN.
  Folate <=> Tetrahydrofolate. Tetrahydrofolate + 2 NADP+ <=> Folate + 2 NADPH + 2 H+ (R00940, EC 1.5.1.3). Catalysed by dihydrofolate reductase: LM5578_2075.
  Dihydrofolate <=> Folate. Dihydrofolate + NADP+ <=> Folate + NADPH + H+ (R02236, EC 1.5.1.3). Catalysed by dihydrofolate reductase: LM5578_2075.
  L-Methionine <=> Methanethiol. O-Acetyl-L-homoserine + Methanethiol <=> L-Methionine + Acetate (R00651, EC 2.5.1.49). Catalysed by O-acetylhomoserine (thiol)-lyase: LM5578_0623.
  P1,P4-Bis(5'-adenosyl)tetraphosphate <=> ADP. P1,P4-Bis(5'-adenosyl)tetraphosphate + H2O <=> 2 ADP (R00125, EC 3.6.1.41). Catalysed by bis(5'-nucleosyl)-tetraphosphatase (symmetrical): LM5578_1629.
  Adenosine <=> Adenine. Adenosine + Orthophosphate <=> Adenine + alpha-D-Ribose 1-phosphate (R01561, EC 2.4.2.1). Catalysed by purine-nucleoside phosphorylase: pnp; purine-nucleoside phosphorylase: deoD.
  AMP <=> Adenine. AMP + Diphosphate <=> Adenine + 5-Phospho-alpha-D-ribose 1-diphosphate (R00190, EC 2.4.2.7). Catalysed by adenine phosphoribosyltransferase: apt (LM5578_1669).
  dATP <=> dADP. dATP + Pyruvate <=> dADP + Phosphoenolpyruvate (R01138, EC 2.7.1.40). Catalysed by pyruvate kinase: pykA.
  dADP <=> dAMP. ATP + dAMP <=> ADP + dADP (R01547, EC 2.7.4.3). Catalysed by adenylate kinase: adk.
  dAMP <=> Deoxyadenosine. dAMP + H2O <=> Deoxyadenosine + Orthophosphate (R02088, EC 3.1.3.5). Catalysed by 5'-nucleotidase: LM5578_2888.
  Deoxyadenosine <=> Adenine. Deoxyadenosine + Orthophosphate <=> Adenine + 2-Deoxy-D-ribose 1-phosphate (R02557, EC 2.4.2.1). Catalysed by purine-nucleoside phosphorylase: pnp; purine-nucleoside phosphorylase: deoD.
  ATP <=> dATP. ATP + Formate <=> dATP + CO2 + H2O (R11634, EC 1.1.98.6). Catalysed by ribonucleoside-triphosphate reductase (formate): LM5578_0324.
  Methanesulfonic acid <=> Sulfite. Methanesulfonic acid + Reduced FMN + Oxygen <=> FMN + Sulfite + H2O + Formaldehyde (R10206, EC 1.14.14.34, 1.14.14.5). Catalysed by FMN reductase: LM5578_2549.
  L-Methionine <=> L-Methionine S-oxide. L-Methionine + Thioredoxin disulfide + H2O <=> L-Methionine S-oxide + Thioredoxin (R02025, EC 1.8.4.14). Catalysed by L-methionine (R)-S-oxide reductase: LM5578_1742.
  Cob(I)yrinate a,c diamide <=> Adenosyl cobyrinate a,c diamide. Cob(I)yrinate a,c diamide + ATP <=> Adenosyl cobyrinate a,c diamide + Triphosphate (R05220, EC 2.5.1.17). Catalysed by cob(I)alamin adenosyltransferase: LM5578_1282.
  1-(5'-Phosphoribosyl)-5-amino-4-imidazolecarboxamide <=> 5-Amino-4-imidazolecarboxyamide. 1-(5'-Phosphoribosyl)-5-amino-4-imidazolecarboxamide + Diphosphate <=> 5-Amino-4-imidazolecarboxyamide + 5-Phospho-alpha-D-ribose 1-diphosphate (R04378, EC 2.4.2.7). Catalysed by adenine phosphoribosyltransferase: apt.
  Hypoxanthine <=> Adenine. Adenine + H2O <=> Hypoxanthine + Ammonia (R01244, EC 3.5.4.2). Catalysed by adenine deaminase: adeC (LM5578_1942).
  Hypoxanthine <=> Deoxyinosine. Deoxyinosine + Orthophosphate <=> Hypoxanthine + 2-Deoxy-D-ribose 1-phosphate (R02748, EC 2.4.2.1). Catalysed by purine-nucleoside phosphorylase: pnp; purine-nucleoside phosphorylase: deoD.
  IMP <=> Hypoxanthine. IMP + Diphosphate <=> Hypoxanthine + 5-Phospho-alpha-D-ribose 1-diphosphate (R01132, EC 2.4.2.8). Catalysed by bifunctional protein TilS/HprT: LM5578_2799.
  Dimethylallyl diphosphate <=> tRNA containing 6-isopentenyladenosine. Dimethylallyl diphosphate + tRNA adenine <=> Diphosphate + tRNA containing 6-isopentenyladenosine (R01122, EC 2.5.1.75). Catalysed by tRNA dimethylallyltransferase: miaA (LM5578_1432).
  3-Methyl-2-oxobutanoic acid <=> [Dihydrolipoyllysine-residue (2-methylpropanoyl)transferase] S-(2-methylpropanoyl)dihydrolipoyllysine. 3-Methyl-2-oxobutanoic acid + Enzyme N6-(lipoyl)lysine <=> [Dihydrolipoyllysine-residue (2-methylpropanoyl)transferase] S-(2-methylpropanoyl)dihydrolipoyllysine + CO2 (R01701, EC 1.2.4.4). Catalysed by 2-oxoisovalerate dehydrogenase E1 component subunit alpha: LM5578_1512; 2-oxoisovalerate dehydrogenase E1 component subunit beta: LM5578_1513.
  2-Oxobutanoate <=> Propanoyl-CoA. 2-Oxobutanoate + CoA <=> Propanoyl-CoA + Formate (R06987, EC 2.3.1.54). Catalysed by formate C-acetyltransferase: pflB, pflA.
  2-Oxobutanoate <=> 2-(alpha-Hydroxypropyl)thiamine diphosphate. 2-Oxobutanoate + Thiamin diphosphate <=> 2-(alpha-Hydroxypropyl)thiamine diphosphate + CO2 (R10996, EC 1.2.4.4). Catalysed by 2-oxoisovalerate dehydrogenase E1 component subunit alpha: LM5578_1512; 2-oxoisovalerate dehydrogenase E1 component subunit beta: LM5578_1513.
  2-(alpha-Hydroxypropyl)thiamine diphosphate <=> Enzyme N6-(S-propyldihydrolipoyl)lysine. 2-(alpha-Hydroxypropyl)thiamine diphosphate + Enzyme N6-(lipoyl)lysine <=> Enzyme N6-(S-propyldihydrolipoyl)lysine + Thiamin diphosphate (R10997, EC 1.2.4.4). Catalysed by 2-oxoisovalerate dehydrogenase E1 component subunit alpha: LM5578_1512; 2-oxoisovalerate dehydrogenase E1 component subunit beta: LM5578_1513.
  (S)-3-Methyl-2-oxopentanoic acid <=> [Dihydrolipoyllysine-residue (2-methylpropanoyl)transferase] S-(2-methylbutanoyl)dihydrolipoyllysine. (S)-3-Methyl-2-oxopentanoic acid + Enzyme N6-(lipoyl)lysine <=> [Dihydrolipoyllysine-residue (2-methylpropanoyl)transferase] S-(2-methylbutanoyl)dihydrolipoyllysine + CO2 (R04225, EC 1.2.4.4). Catalysed by 2-oxoisovalerate dehydrogenase E1 component subunit alpha: LM5578_1512; 2-oxoisovalerate dehydrogenase E1 component subunit beta: LM5578_1513.
  (S)-2-Methylbutanoyl-CoA <=> [Dihydrolipoyllysine-residue (2-methylpropanoyl)transferase] S-(2-methylbutanoyl)dihydrolipoyllysine. (S)-2-Methylbutanoyl-CoA + Enzyme N6-(dihydrolipoyl)lysine <=> CoA + [Dihydrolipoyllysine-residue (2-methylpropanoyl)transferase] S-(2-methylbutanoyl)dihydrolipoyllysine (R03174, EC 2.3.1.168). Catalysed by 2-oxoisovalerate dehydrogenase E2 component (dihydrolipoyl transacylase): LM5578_1514.
  D-Fructose <=> D-Fructose 6-phosphate. ATP + D-Fructose <=> ADP + D-Fructose 6-phosphate (R00760, EC 2.7.1.4). Catalysed by fructokinase: LM5578_0892.
  D-Fructose 1-phosphate <=> Glycerone phosphate. D-Fructose 1-phosphate <=> Glycerone phosphate + D-Glyceraldehyde (R02568, EC 4.1.2.13). Catalysed by fructose-bisphosphate aldolase, class II: LM5578_0394, LM5578_2336, LM5578_2337.
  D-Fructose 1-phosphate <=> D-Fructose 1,6-bisphosphate. ATP + D-Fructose 1-phosphate <=> ADP + D-Fructose 1,6-bisphosphate (R13203, EC 2.7.1.56). Catalysed by 1-phosphofructokinase: LM5578_2297, fruB (LM5578_2534).
  D-Mannose <=> D-Mannose 6-phosphate. Protein N(pi)-phospho-L-histidine + D-Mannose <=> Protein histidine + D-Mannose 6-phosphate (R02630, EC 2.7.1.191). Catalysed by mannose PTS system EIIA component: LM5578_0864, LM5578_2199, LM5578_3001; mannose PTS system EIIAB component: LM5578_2922; mannose PTS system EIIC component: LM5578_0862, LM5578_2921, LM5578_2999; mannose PTS system EIID component: LM5578_0861, LM5578_2920, LM5578_2998.
  D-Fructose <=> D-Fructose 1-phosphate. Protein N(pi)-phospho-L-histidine + D-Fructose <=> Protein histidine + D-Fructose 1-phosphate (R03232, EC 2.7.1.202). Catalysed by fructose PTS system EIIA component: LM5578_0392, LM5578_0432, LM5578_0459, LM5578_0659, LM5578_2340; fructose PTS system EIIB component: LM5578_0433, LM5578_0460, LM5578_2339; fructose PTS system EIIBC or EIIC component: LM5578_0126, LM5578_0393, LM5578_0434, LM5578_0461, LM5578_2338, fruA (LM5578_2533).
  alpha-D-Glucose <=> beta-D-Glucose (R01602, EC 5.1.3.3). Catalysed by aldose 1-epimerase: LM5578_2671.
  beta-D-Glucose <=> beta-D-Glucose 6-phosphate. ATP + beta-D-Glucose <=> ADP + beta-D-Glucose 6-phosphate (R01600, EC 2.7.1.2). Catalysed by glucokinase: LM5578_1478.
  alpha-D-Glucose <=> Dextrin. Dextrin + H2O <=> D-Glucose + Dextrin (R01791, EC 3.2.1.10). Catalysed by oligo-1,6-glucosidase: LM5578_0300, LM5578_2834.
  alpha-D-Glucose 6-phosphate <=> alpha-D-Glucose. Protein N(pi)-phospho-L-histidine + D-Glucose <=> Protein histidine + alpha-D-Glucose 6-phosphate (R02738, EC 2.7.1.199). Catalysed by sugar PTS system EIIA component: LM5578_1099.
  CMP <=> Cytidine. CMP + H2O <=> Cytidine + Orthophosphate (R00511, EC 3.1.3.5). Catalysed by 5'-nucleotidase: LM5578_2888.
  Cytidine <=> Uridine. Cytidine + H2O <=> Uridine + Ammonia (R01878, EC 3.5.4.5). Catalysed by cytidine deaminase: LM5578_1605.
  Uracil <=> Pseudouridine 5'-phosphate. Uracil + D-Ribose 5-phosphate <=> Pseudouridine 5'-phosphate + H2O (R01055, EC 4.2.1.70). Catalysed by pseudouridylate synthase: LM5578_2538.
  Cytidine <=> Cytosine. Cytidine + Orthophosphate <=> Cytosine + alpha-D-Ribose 1-phosphate (R02296, EC 2.4.2.2). Catalysed by pyrimidine-nucleoside phosphorylase: pdp.
  CMP <=> Cytidine. ATP + Cytidine <=> ADP + CMP (R00513, EC 2.7.1.48). Catalysed by uridine kinase: udk (LM5578_1642).
  CMP <=> Cytidine. UTP + Cytidine <=> UDP + CMP (R00516). Catalysed by uridine kinase: udk.
  CMP <=> Cytidine. GTP + Cytidine <=> GDP + CMP (R00517, EC 2.7.1.48). Catalysed by uridine kinase: udk.
  CMP <=> Cytidine. dATP + Cytidine <=> dADP + CMP (R01548). Catalysed by uridine kinase: udk.
  CMP <=> Cytidine. dGTP + Cytidine <=> dGDP + CMP (R02091). Catalysed by uridine kinase: udk.
  CMP <=> Cytidine. dCTP + Cytidine <=> dCDP + CMP (R02371). Catalysed by uridine kinase: udk.
  CMP <=> Cytidine. dUTP + Cytidine <=> dUDP + CMP (R02372). Catalysed by uridine kinase: udk.
  CDP <=> CMP. ATP + CMP <=> ADP + CDP (R00512, EC 2.7.4.25). Catalysed by CMP/dCMP kinase: cmk (LM5578_2140).
  dUDP <=> dUMP. ATP + dUMP <=> ADP + dUDP (R02098, EC 2.7.4.9). Catalysed by dTMP kinase: LM5578_0167.
  dUMP <=> dCMP. dCMP + H2O <=> dUMP + Ammonia (R01663, EC 3.5.4.12). Catalysed by dCMP deaminase: comEB (LM5578_1625).
  dUTP <=> UTP. UTP + Formate <=> dUTP + CO2 + H2O (R11635, EC 1.1.98.6). Catalysed by ribonucleoside-triphosphate reductase (formate): LM5578_0324.
  CTP <=> dCTP. CTP + Formate <=> dCTP + CO2 + H2O (R11636, EC 1.1.98.6). Catalysed by ribonucleoside-triphosphate reductase (formate): LM5578_0324.
  D-Lysine <=> 6-Amino-2-oxohexanoate. D-Lysine + 2-Oxo acid <=> 6-Amino-2-oxohexanoate + D-Amino acid (R02851, EC 2.6.1.21). Catalysed by D-alanine transaminase: daaA.
  L-Serine <=> Dehydroalanine. L-Serine <=> Dehydroalanine + H2O (R00590, EC 4.3.1.17). Catalysed by L-serine dehydratase: LM5578_2014, LM5578_2015.
  L-Serine <=> 5,10-Methylenetetrahydromethanopterin. L-Serine + 5,6,7,8-Tetrahydromethanopterin <=> 5,10-Methylenetetrahydromethanopterin + Glycine + H2O (R09099, EC 2.1.2.1). Catalysed by glycine hydroxymethyltransferase: glyA.
  Chitin <=> N-Acetyl-D-glucosamine. Chitin + H2O <=> N-Acetyl-D-glucosamine + Chitin (R01206, EC 3.2.1.14). Catalysed by chitinase: LM5578_2084, LM5578_2913.
  Chitin <=> Chitobiose. Chitin + H2O <=> Chitobiose + Chitin (R02334, EC 3.2.1.14). Catalysed by chitinase: LM5578_2084, LM5578_2913.
  Uroporphyrinogen I <=> Coproporphyrinogen I. Uroporphyrinogen I <=> Coproporphyrinogen I + 4 CO2 (R04972, EC 4.1.1.37). Catalysed by uroporphyrinogen decarboxylase: hemE.
  Heme <=> Heme O. Heme + H2O + trans,trans-Farnesyl diphosphate <=> Heme O + Diphosphate (R07411, EC 2.5.1.141). Catalysed by heme o synthase: ctaB (LM5578_2258).
  Heme O <=> Heme A. Heme O + H2O + 2 Acceptor <=> Heme A + 2 Reduced acceptor (R07412, EC 1.17.99.9). Catalysed by heme a synthase: ctaA (LM5578_2259).
  Hydroxyproline <=> L-1-Pyrroline-3-hydroxy-5-carboxylate. Hydroxyproline + NAD+ <=> L-1-Pyrroline-3-hydroxy-5-carboxylate + NADH + H+ (R03291, EC 1.5.1.2). Catalysed by pyrroline-5-carboxylate reductase: proC, LM5578_1528.
  Hydroxyproline <=> L-1-Pyrroline-3-hydroxy-5-carboxylate. Hydroxyproline + NADP+ <=> L-1-Pyrroline-3-hydroxy-5-carboxylate + NADPH + H+ (R03293, EC 1.5.1.2). Catalysed by pyrroline-5-carboxylate reductase: proC, LM5578_1528.
  alpha-D-Ribose 1-phosphate <=> D-Ribose 5-phosphate (R01057, EC 5.4.2.2, 5.4.2.7). Catalysed by phosphoglucomutase: LM5578_2670; phosphopentomutase: drm (LM5578_2155).
  UMP <=> Uridine. UMP + H2O <=> Uridine + Orthophosphate (R00963, EC 3.1.3.5). Catalysed by 5'-nucleotidase: LM5578_2888.
  UMP <=> Uracil. UMP + Diphosphate <=> Uracil + 5-Phospho-alpha-D-ribose 1-diphosphate (R00966, EC 2.4.2.9). Catalysed by uracil phosphoribosyltransferase: upp (LM5578_2733); pyrimidine operon attenuation protein / uracil phosphoribosyltransferase: pyrR (LM5578_2042).
  UMP <=> Uridine. UTP + Uridine <=> UDP + UMP (R00967). Catalysed by uridine kinase: udk.
  UMP <=> Uridine. GTP + Uridine <=> GDP + UMP (R00968, EC 2.7.1.48). Catalysed by uridine kinase: udk.
  UMP <=> Uridine. ITP + Uridine <=> IDP + UMP (R00970). Catalysed by uridine kinase: udk.
  UMP <=> Uridine. dGTP + Uridine <=> dGDP + UMP (R01880). Catalysed by uridine kinase: udk.
  UMP <=> Uridine. dTTP + Uridine <=> dTDP + UMP (R02097). Catalysed by uridine kinase: udk.
  UMP <=> Uridine. dCTP + Uridine <=> dCDP + UMP (R02327). Catalysed by uridine kinase: udk.
  UMP <=> Uridine. dUTP + Uridine <=> dUDP + UMP (R02332). Catalysed by uridine kinase: udk.
  Thiamin diphosphate <=> Thiamin monophosphate. Thiamin diphosphate + H2O <=> Thiamin monophosphate + Orthophosphate (R00615, EC 3.6.1.-). Catalysed by ribosome biogenesis GTPase / thiamine phosphate phosphatase: LM5578_1471, LM5578_2021.
  Thiamin diphosphate <=> Thiamin triphosphate. Thiamin diphosphate + ADP <=> Thiamin triphosphate + AMP (R11319, EC 2.7.4.3). Catalysed by adenylate kinase: adk.
  1-Phosphatidyl-D-myo-inositol <=> Inositol 1-phosphate. 1-Phosphatidyl-D-myo-inositol + H2O <=> Inositol 1-phosphate + 1,2-Diacyl-sn-glycerol (R03332, EC 3.1.4.3, 4.6.1.13). Catalysed by phospholipase C: plcB (LM5578_2813); 1-phosphatidylinositol phosphodiesterase: plcA (LM5578_2817).
  Inositol 1-phosphate <=> myo-Inositol. Inositol 1-phosphate + H2O <=> myo-Inositol + Orthophosphate (R01185, EC 3.1.3.25). Catalysed by myo-inositol-1(or 4)-monophosphatase: LM5578_1149.
  3D-3,5/4-Trihydroxycyclohexane-1,2-dione <=> 5-Deoxy-D-glucuronate. 3D-3,5/4-Trihydroxycyclohexane-1,2-dione + H2O <=> 5-Deoxy-D-glucuronate (R08603, EC 3.7.1.22). Catalysed by 3D-(3,5/4)-trihydroxycyclohexane-1,2-dione acylhydrolase (decyclizing): LM5578_0420.
  5-Deoxy-D-glucuronate <=> 2-Deoxy-5-keto-D-gluconic acid (R08503, EC 5.3.1.30). Catalysed by 5-deoxy-glucuronate isomerase: LM5578_0418.
  Links Menaquinol and Menaquinone. 2 Menaquinol + Oxygen + n H+ <=> 2 Menaquinone + 2 H2O + n H+ (R09492, EC 7.1.1.5). Catalysed by cytochrome aa3-600 menaquinol oxidase subunit II: qoxA (LM5578_3009); cytochrome aa3-600 menaquinol oxidase subunit I: qoxB (LM5578_3008); cytochrome aa3-600 menaquinol oxidase subunit III: qoxC (LM5578_3007); cytochrome aa3-600 menaquinol oxidase subunit IV: qoxD (LM5578_3006).
  Menaquinone <=> Menaquinol. Menaquinone + H+ + NADH <=> Menaquinol + NAD+ (R02964, EC 1.6.5.2). Catalysed by NAD(P)H dehydrogenase (quinone): LM5578_1991; NAD(P)H dehydrogenase (quinone): LM5578_0470.
  2-Polyprenyl-6-methoxy-1,4-benzoquinone <=> 2-Polyprenyl-3-methyl-6-methoxy-1,4-benzoquinone. 2-Polyprenyl-6-methoxy-1,4-benzoquinone + S-Adenosyl-L-methionine <=> 2-Polyprenyl-3-methyl-6-methoxy-1,4-benzoquinone + S-Adenosyl-L-homocysteine (R08774). Catalysed by demethylmenaquinone methyltransferase / 2-methoxy-6-polyprenyl-1,4-benzoquinol methylase: ubiE.
  Links Ubiquinol and Ubiquinone. 2 Ubiquinol + Oxygen + 4 H+ <=> 2 Ubiquinone + 2 H2O + 4 H+ (R11325, EC 7.1.1.7). Catalysed by cytochrome bd ubiquinol oxidase subunit I: cydA (LM5578_0142); cytochrome bd ubiquinol oxidase subunit II: cydB (LM5578_0143).
  meso-2,6-Diaminoheptanedioate <=> UDP-N-acetylmuramoyl-L-alanyl-gamma-D-glutamyl-meso-2,6-diaminopimelate. ATP + UDP-N-acetylmuramoyl-L-alanyl-D-glutamate + meso-2,6-Diaminoheptanedioate <=> ADP + Orthophosphate + UDP-N-acetylmuramoyl-L-alanyl-gamma-D-glutamyl-meso-2,6-diaminopimelate (R02788, EC 6.3.2.13). Catalysed by UDP-N-acetylmuramoyl-L-alanyl-D-glutamate--2,6-diaminopimelate ligase: murE (LM5578_2241).
  UDP-N-acetylmuramoyl-L-alanyl-gamma-D-glutamyl-meso-2,6-diaminopimelate <=> UDP-N-acetylmuramoyl-L-alanyl-D-glutamyl-6-carboxy-L-lysyl-D-alanyl-D-alanine. ATP + UDP-N-acetylmuramoyl-L-alanyl-gamma-D-glutamyl-meso-2,6-diaminopimelate + D-Alanyl-D-alanine <=> ADP + Orthophosphate + UDP-N-acetylmuramoyl-L-alanyl-D-glutamyl-6-carboxy-L-lysyl-D-alanyl-D-alanine (R04617, EC 6.3.2.10). Catalysed by UDP-N-acetylmuramoyl-tripeptide--D-alanyl-D-alanine ligase: murF (LM5578_0935).
  UDP-N-acetylmuramoyl-L-alanyl-D-glutamyl-6-carboxy-L-lysyl-D-alanyl-D-alanine <=> Undecaprenyl-diphospho-N-acetylmuramoyl-L-alanyl-D-glutamyl-meso-2,6-diaminopimeloyl-D-alanyl-D-alanine. UDP-N-acetylmuramoyl-L-alanyl-D-glutamyl-6-carboxy-L-lysyl-D-alanyl-D-alanine + di-trans,poly-cis-Undecaprenyl phosphate <=> UMP + Undecaprenyl-diphospho-N-acetylmuramoyl-L-alanyl-D-glutamyl-meso-2,6-diaminopimeloyl-D-alanyl-D-alanine (R05630, EC 2.7.8.13). Catalysed by phospho-N-acetylmuramoyl-pentapeptide-transferase: mraY (LM5578_2240).
  Undecaprenyl-diphospho-N-acetylmuramoyl-L-alanyl-D-glutamyl-meso-2,6-diaminopimeloyl-D-alanyl-D-alanine <=> Undecaprenyl-diphospho-N-acetylmuramoyl-(N-acetylglucosamine)-L-alanyl-D-glutamyl-meso-2,6-diaminopimeloyl-D-alanyl-D-alanine. Undecaprenyl-diphospho-N-acetylmuramoyl-L-alanyl-D-glutamyl-meso-2,6-diaminopimeloyl-D-alanyl-D-alanine + UDP-N-acetyl-alpha-D-glucosamine <=> Undecaprenyl-diphospho-N-acetylmuramoyl-(N-acetylglucosamine)-L-alanyl-D-glutamyl-meso-2,6-diaminopimeloyl-D-alanyl-D-alanine + UDP (R05032, EC 2.4.1.227). Catalysed by UDP-N-acetylglucosamine--N-acetylmuramyl-(pentapeptide) pyrophosphoryl-undecaprenol N-acetylglucosamine transferase: murG (LM5578_2238).
  Sucrose <=> D-Glucose + D-Fructose. Sucrose + H2O <=> D-Fructose + D-Glucose (R00801, EC 3.2.1.10, 3.2.1.20). Catalysed by oligo-1,6-glucosidase: LM5578_0300, LM5578_2834; alpha-glucosidase: LM5578_2835.
  Sucrose <=> D-Glucose 1-phosphate. Sucrose + Orthophosphate <=> D-Fructose + D-Glucose 1-phosphate (R00803, EC 2.4.1.7). Catalysed by sucrose phosphorylase: LM5578_0301.
  alpha,alpha'-Trehalose 6-phosphate <=> D-Glucose. H2O + alpha,alpha'-Trehalose 6-phosphate <=> D-Glucose + D-Glucose 6-phosphate (R00837, EC 3.2.1.93). Catalysed by trehalose-6-phosphate hydrolase: LM5578_0941, LM5578_1392.
  Cellobiose <=> D-Glucose. Cellobiose + H2O <=> 2 D-Glucose (R00306, EC 3.2.1.21). Catalysed by beta-glucosidase: LM5578_0078, LM5578_1929; beta-glucosidase: LM5578_0406.
  Cellodextrin <=> Cellobiose. Cellodextrin + (n-2) H2O <=> (n-2) D-Glucose + Cellobiose (R02887, EC 3.2.1.21). Catalysed by beta-glucosidase: LM5578_0078, LM5578_1929; beta-glucosidase: LM5578_0406.
  beta-D-Glucoside <=> D-Glucose. beta-D-Glucoside + H2O <=> D-Glucose + ROH (R03527, EC 3.2.1.21). Catalysed by beta-glucosidase: LM5578_0078, LM5578_1929; beta-glucosidase: LM5578_0406.
  L-Xylulose <=> L-Xylulose 1-phosphate. ATP + L-Xylulose <=> ADP + L-Xylulose 1-phosphate (R01902, EC 2.7.1.5). Catalysed by rhamnulokinase: LM5578_0009.
  L-Xylulose 1-phosphate <=> Glycolaldehyde. L-Xylulose 1-phosphate <=> Glycerone phosphate + Glycolaldehyde (R01785, EC 4.1.2.19). Catalysed by rhamnulose-1-phosphate aldolase: LM5578_0011.
  O-Succinyl-L-homoserine <=> 2-Oxobutanoate. O-Succinyl-L-homoserine + H2O <=> 2-Oxobutanoate + Succinate + Ammonia (R00999, EC 2.5.1.48). Catalysed by cystathionine gamma-synthase: LM5578_1827.
  O-Succinyl-L-homoserine <=> L-Homocysteine. O-Succinyl-L-homoserine + Hydrogen sulfide <=> L-Homocysteine + Succinate (R01288, EC 2.5.1.48). Catalysed by cystathionine gamma-synthase: LM5578_1827.
  (Indol-3-yl)acetamide <=> Indole-3-acetate. (Indol-3-yl)acetamide + H2O <=> Indole-3-acetate + Ammonia (R03096, EC 3.5.1.4). Catalysed by amidase: LM5578_0257, LM5578_0928.
  3-Hydroxyanthranilate <=> Cinnavalininate. 2 3-Hydroxyanthranilate + 4 Oxygen <=> Cinnavalininate + 2 Superoxide + 2 Hydrogen peroxide + 2 H+ (R02670, EC 1.11.1.6). Catalysed by catalase: kat (LM5578_0074).
  Nicotinate D-ribonucleotide <=> Nicotinate. Nicotinate D-ribonucleotide + Diphosphate + ADP + Orthophosphate <=> Nicotinate + 5-Phospho-alpha-D-ribose 1-diphosphate + ATP + H2O + H+ (R01724, EC 6.3.4.21). Catalysed by nicotinate phosphoribosyltransferase: LM5578_1175.
  Nicotinate <=> Nicotinamide. Nicotinamide + H2O <=> Nicotinate + Ammonia (R01268, EC 3.5.1.19). Catalysed by nicotinamidase/pyrazinamidase: LM5578_2767.
  Nicotinate D-ribonucleotide <=> Nicotinate D-ribonucleoside. Nicotinate D-ribonucleotide + H2O <=> Nicotinate D-ribonucleoside + Orthophosphate (R03346, EC 3.1.3.5). Catalysed by 5'-nucleotidase: LM5578_2888.
  Nicotinate D-ribonucleoside <=> Nicotinate. Nicotinate D-ribonucleoside + Orthophosphate <=> Nicotinate + alpha-D-Ribose 1-phosphate + H+ (R02295, EC 2.4.2.1). Catalysed by purine-nucleoside phosphorylase: pnp; purine-nucleoside phosphorylase: deoD.
  NAD+ <=> NADP+. ATP + NAD+ <=> ADP + NADP+ (R00104, EC 2.7.1.23). Catalysed by NAD+ kinase: ppnK (LM5578_1049), ppnK (LM5578_1733).
  NAD+ <=> Nicotinamide. NAD+ + Histone N6-acetyl-L-lysine + H2O <=> Nicotinamide + Histone-L-lysine + O-Acetyl-ADP-ribose + H+ (R10633, EC 2.3.1.286). Catalysed by NAD-dependent protein deacetylase/lipoamidase: LM5578_0120.
  NAD+ <=> Nicotinamide. NAD+ + Protein N6-acetyl-L-lysine + H2O <=> Nicotinamide + Protein lysine + O-Acetyl-ADP-ribose + H+ (R10634, EC 2.3.1.286). Catalysed by NAD-dependent protein deacetylase/lipoamidase: LM5578_0120.
  dGDP <=> dGTP. dGTP + Pyruvate <=> dGDP + Phosphoenolpyruvate (R01858, EC 2.7.1.40). Catalysed by pyruvate kinase: pykA.
  dGDP <=> dGMP. ATP + dGMP <=> ADP + dGDP (R02090, EC 2.7.4.8). Catalysed by guanylate kinase: LM5578_2029.
  dCDP <=> dCMP. ATP + dCMP <=> ADP + dCDP (R01665, EC 2.7.4.25). Catalysed by CMP/dCMP kinase: cmk.
  Links Enzyme N6-(lipoyl)lysine + 4-Methyl-2-oxopentanoate and [Dihydrolipoyllysine-residue (2-methylpropanoyl)transferase] S-(3-methylbutanoyl)dihydrolipoyllysine. 4-Methyl-2-oxopentanoate + Enzyme N6-(lipoyl)lysine <=> [Dihydrolipoyllysine-residue (2-methylpropanoyl)transferase] S-(3-methylbutanoyl)dihydrolipoyllysine + CO2 (R01702, EC 1.2.4.4). Catalysed by 2-oxoisovalerate dehydrogenase E1 component subunit alpha: LM5578_1512; 2-oxoisovalerate dehydrogenase E1 component subunit beta: LM5578_1513.
  L-Alanine <=> Pyruvate. L-Alanine + NAD+ + H2O <=> Pyruvate + Ammonia + NADH + H+ (R00396, EC 1.4.1.1). Catalysed by alanine dehydrogenase: LM5578_1725.
  L-Alanine <=> D-Alanine (R00401, EC 5.1.1.1). Catalysed by alanine racemase: dal (LM5578_0966).
  2,3-Dihydroxytoluene <=> 2-Hydroxy-6-keto-2,4-heptadienoate. 2,3-Dihydroxytoluene + Oxygen <=> 2-Hydroxy-6-keto-2,4-heptadienoate (R04089, EC 1.13.11.2). Catalysed by catechol 2,3-dioxygenase: LM5578_0721.
  Formate <=> CO2. Formate + NAD+ <=> H+ + CO2 + NADH (R00519, EC 1.17.1.9). Catalysed by formate dehydrogenase major subunit: LM5578_2783.
  L-Citrulline <=> L-Arginine. L-Arginine + H2O <=> L-Citrulline + Ammonia (R00552, EC 3.5.3.6). Catalysed by arginine deiminase: LM5578_2973.
  4-Guanidinobutanamide <=> 4-Guanidinobutanoate. 4-Guanidinobutanamide + H2O <=> 4-Guanidinobutanoate + Ammonia (R03180, EC 3.5.1.4). Catalysed by amidase: LM5578_0257, LM5578_0928.
  D-Arginine <=> 5-Guanidino-2-oxopentanoate. D-Arginine + 2-Oxo acid <=> 5-Guanidino-2-oxopentanoate + D-Amino acid (R02924, EC 2.6.1.21). Catalysed by D-alanine transaminase: daaA.
  Indole <=> L-Tryptophan. L-Serine + Indole <=> L-Tryptophan + H2O (R00674, EC 4.2.1.20). Catalysed by tryptophan synthase alpha chain: trpA; tryptophan synthase beta chain: trpB.
  Pyridoxamine phosphate <=> Pyridoxamine. ATP + Pyridoxamine <=> ADP + Pyridoxamine phosphate (R02493, EC 2.7.1.35). Catalysed by pyridoxine kinase: thiD.
  D-Gluconic acid <=> 6-Phospho-D-gluconate. ATP + D-Gluconic acid <=> ADP + 6-Phospho-D-gluconate (R01737, EC 2.7.1.12). Catalysed by gluconokinase: LM5578_0148.
  O-Phospho-L-serine <=> L-Cysteine. O-Phospho-L-serine + Hydrogen sulfide <=> L-Cysteine + Orthophosphate (R07274, EC 2.5.1.47). Catalysed by cysteine synthase: cysK.
  Thiamine <=> 5-(2-Hydroxyethyl)-4-methylthiazole + 4-Amino-5-hydroxymethyl-2-methylpyrimidine. Thiamine + H2O <=> 4-Amino-5-hydroxymethyl-2-methylpyrimidine + 5-(2-Hydroxyethyl)-4-methylthiazole + H+ (R02133, EC 3.5.99.2). Catalysed by thiaminase (transcriptional activator TenA): LM5578_0353.
  4-Amino-5-aminomethyl-2-methylpyrimidine <=> 4-Amino-5-hydroxymethyl-2-methylpyrimidine. 4-Amino-5-aminomethyl-2-methylpyrimidine + H2O <=> 4-Amino-5-hydroxymethyl-2-methylpyrimidine + Ammonia (R09993, EC 3.5.99.2). Catalysed by thiaminase (transcriptional activator TenA): LM5578_0353.
  Thymine <=> Thymidine. Thymidine + Orthophosphate <=> Thymine + 2-Deoxy-D-ribose 1-phosphate (R01570, EC 2.4.2.2). Catalysed by pyrimidine-nucleoside phosphorylase: pdp.
  Thymidine <=> dTMP. ATP + Thymidine <=> ADP + dTMP (R01567, EC 2.7.1.21). Catalysed by thymidine kinase: LM5578_2739.
  Thymidine <=> dTMP. dTMP + H2O <=> Thymidine + Orthophosphate (R01569, EC 3.1.3.5). Catalysed by 5'-nucleotidase: LM5578_2888.
  Biotin <=> Biotinyl-5'-AMP. ATP + Biotin <=> Diphosphate + Biotinyl-5'-AMP (R01074, EC 6.3.4.15). Catalysed by BirA family transcriptional regulator, biotin operon repressor / biotin---[acetyl-CoA-carboxylase] ligase: birA (LM5578_2105).
  Biotinyl-5'-AMP <=> Holo-[carboxylase]. Biotinyl-5'-AMP + Apo-[carboxylase] <=> AMP + Holo-[carboxylase] (R05145, EC 6.3.4.15). Catalysed by BirA family transcriptional regulator, biotin operon repressor / biotin---[acetyl-CoA-carboxylase] ligase: birA.
  Allantoate <=> (S)-Ureidoglycine. Allantoate + H2O <=> (S)-Ureidoglycine + Ammonia + CO2 (R02423, EC 3.5.3.9). Catalysed by allantoate deiminase: LM5578_0565.
  HCO3- <=> CO2. HCO3- + H+ <=> CO2 + H2O (R10092, EC 4.2.1.1). Catalysed by carbonic anhydrase: LM5578_0890.
  Starch <=> Dextrin. Starch <=> Dextrin + Maltose (R02112, EC 3.2.1.133). Catalysed by cyclomaltodextrinase / maltogenic alpha-amylase / neopullulanase: LM5578_2329.
  Cyclomaltodextrin <=> Maltodextrin. Cyclomaltodextrin + H2O <=> Maltodextrin (R03122, EC 3.2.1.54). Catalysed by cyclomaltodextrinase / maltogenic alpha-amylase / neopullulanase: LM5578_2329.
  Maltodextrin <=> Maltose. Maltodextrin + H2O <=> Maltose (R11262, EC 3.2.1.133). Catalysed by cyclomaltodextrinase / maltogenic alpha-amylase / neopullulanase: LM5578_2329.
  Maltose <=> D-Glucose. Maltose + H2O <=> 2 D-Glucose (R00028, EC 3.2.1.20). Catalysed by alpha-glucosidase: LM5578_2835.
  Maltose <=> D-Glucose. Maltose + Orthophosphate <=> D-Glucose + beta-D-Glucose 1-phosphate (R01555, EC 2.4.1.8). Catalysed by maltose phosphorylase: LM5578_2324.
  Tetrahydrobiopterin <=> 7,8-Dihydrobiopterin. Tetrahydrobiopterin + NADP+ <=> 7,8-Dihydrobiopterin + NADPH + H+ (R11765, EC 1.5.1.3). Catalysed by dihydrofolate reductase: LM5578_2075.
  Naringenin <=> Naringenin 7-O-beta-D-glucoside. Naringenin 7-O-beta-D-glucoside + H2O <=> Naringenin + beta-D-Glucose (R13081, EC 3.2.1.21). Catalysed by beta-glucosidase: LM5578_0078, LM5578_1929; beta-glucosidase: LM5578_0406.
  (S)-4-Hydroxymandelonitrile <=> Dhurrin. Dhurrin + H2O <=> (S)-4-Hydroxymandelonitrile + beta-D-Glucose (R10035, EC 3.2.1.21). Catalysed by beta-glucosidase: LM5578_0078, LM5578_1929; beta-glucosidase: LM5578_0406.
  Reduced FMN <=> FMN. Reduced FMN + NADP+ <=> FMN + NADPH + H+ (R05706, EC 1.5.1.38, 1.5.1.39). Catalysed by FMN reductase: LM5578_2549; FMN reductase (NADPH): LM5578_0341, LM5578_1017; FMN reductase [NAD(P)H]: LM5578_2314.
  Molybdoenzyme molybdenum cofactor <=> Guanylyl molybdenum cofactor. Molybdoenzyme molybdenum cofactor + GTP <=> Guanylyl molybdenum cofactor + Diphosphate (R11581, EC 2.7.7.77). Catalysed by molybdenum cofactor guanylyltransferase: LM5578_1121.
